One subsystem of Path2Models BMID000000142138, a genome-scale metabolic model of Francisella tularensis subsp. holarctica F92: 2 reactions and 2 genes.
The model assigns no subsystems; reactions are grouped by the KEGG pathway of their KEGG reaction, so a group may be only a fragment of its pathway. Arrows are two-way because the pipeline did not curate directions.

1. dTDPglucose 4,6-hydro-lyase, EC 4.2.1.46
   H2O + dTDP-4-dehydro-6-deoxy-alpha-D-glucose ⇌ dTDP-alpha-D-glucose  (intracellular)
   Genes: F92_03305

2. dTTP:alpha-D-glucose-1-phosphate thymidylyltransferase, EC 2.7.7.24, 2.7.7.33
   H(+) + diphosphate(3-) + dTDP-alpha-D-glucose ⇌ H(+) + dTTP(3-) + alpha-D-glucose 1-phosphate(2-)  (intracellular)
   Genes: F92_03300

Genes: F92_03305, F92_03300

Subsystem: Polyketide sugar unit biosynthesis